# Cardiolipin Biosynthesis CL(22:6(4Z,7Z,10Z,13Z,16Z,19Z)/18:4(6Z,9Z,12Z,15Z)/18:2(9Z,12Z)/18:0) (SMP0709351)

Organism: Rattus norvegicus
Category: Metabolite Pathway / Metabolic

## Description
Cardiolipin (CL) is an important component of the inner mitochondrial membrane where it constitutes about 20% of the total lipid composition. It is essential for the optimal function of numerous enzymes that are involved in mitochondrial energy metabolism (Wikipedia). Cardiolipin biosynthesis occurs mainly in the mitochondria, but there also exists an alternative synthesis route for CDP-diacylglycerol that takes place in the endoplasmic reticulum. This second route may supplement this pathway. All membrane-localized enzymes are coloured dark green in the image. First, dihydroxyacetone phosphate (or glycerone phosphate) from glycolysis is used by the cytosolic enzyme glycerol-3-phosphate dehydrogenase [NAD(+)] to synthesize sn-glycerol 3-phosphate. Second, the mitochondrial outer membrane enzyme glycerol-3-phosphate acyltransferase esterifies an acyl-group to the sn-1 position of sn-glycerol 3-phosphate to form 1-acyl-sn-glycerol 3-phosphate (lysophosphatidic acid or LPA). Third, the enzyme 1-acyl-sn-glycerol-3-phosphate acyltransferase converts LPA into phosphatidic acid (PA or 1,2-diacyl-sn-glycerol 3-phosphate) by esterifying an acyl-group to the sn-2 position of the glycerol backbone. PA is then transferred to the inner mitochondrial membrane to continue cardiolipin synthesis. Fourth, magnesium-dependent phosphatidate cytidylyltransferase catalyzes the conversion of PA into CDP-diacylglycerol. Fifth, CDP-diacylglycerol--glycerol-3-phosphate 3-phosphatidyltransferase synthesizes phosphatidylglycerophosphate (PGP). Sixth, phosphatidylglycerophosphatase and protein-tyrosine phosphatase dephosphorylates PGP to form phosphatidylglycerol (PG). Last, cardiolipin synthase catalyzes the synthesis of cardiolipin by transferring a phosphatidyl group from a second CDP-diacylglycerol to PG. It requires a divalent metal cation cofactor.

## References
PMID 15057822, PMID 22673903, PMID 15489334, PMID 15632090